Cell Envelope Biosynthesis in Escherichia coli str. K-12 substr. MG1655
Subsystem of Escherichia coli str. K-12 substr. MG1655 (csbl/Jenior_RIPTiDe_2020), a genome-scale metabolic model of Escherichia coli str. K-12 substr. MG1655. It holds 19 reactions and 17 genes.

1. D-alanine-D-alanine ligase (reversible), EC 6.3.2.4
   2 D-Alanine + ATP → ADP + D-Alanyl-D-alanine + H+ + Phosphate  (cytosol)
   Genes: ddlA or ddlB

2. UDP-N-acetylmuramoyl-L-alanyl-D-glutamyl-meso-2,6-diaminopimeloyl-D-alanyl-D-alanine synthetase, EC 6.3.2.10
   D-Alanyl-D-alanine + ATP + UDP-N-acetylmuramoyl-L-alanyl-D-gamma-glutamyl-meso-2,6-diaminopimelate → ADP + H+ + Phosphate + UDP-N-acetylmuramoyl-L-alanyl-D-glutamyl-meso-2,6-diaminopimeloyl-D-alanyl-D-alanine  (cytosol)
   Genes: murF

3. Phospho-N-acetylmuramoyl-pentapeptide-transferase (meso-2,6-diaminopimelate), EC 2.7.8.13
   Undecaprenyl phosphate + UDP-N-acetylmuramoyl-L-alanyl-D-glutamyl-meso-2,6-diaminopimeloyl-D-alanyl-D-alanine → Undecaprenyl-diphospho-N-acetylmuramoyl-L-alanyl-D-glutamyl-meso-2,6-diaminopimeloyl-D-alanyl-D-alanine + UMP  (cytosol)
   Genes: mraY

4. UDP-N-acetylglucosamine-N-acetylmuramyl-(pentapeptide)pyrophosphoryl-undecaprenol N-acetylglucosamine transferase, EC 2.4.1.227
   UDP-N-acetyl-D-glucosamine + Undecaprenyl-diphospho-N-acetylmuramoyl-L-alanyl-D-glutamyl-meso-2,6-diaminopimeloyl-D-alanyl-D-alanine → H+ + Undecaprenyl-diphospho-N-acetylmuramoyl-(N-acetylglucosamine)-L-ala-D-glu-meso-2,6-diaminopimeloyl-D-ala-D-ala + UDP  (cytosol)
   Genes: murG

5. Fatty-acid-CoA ligase (hexadecanoate transport via vectoral Co-A coupling)
   ATP [cytosol] + CoA [cytosol] + H+ [periplasm] + Hexadecanoate (n-C16:0) [periplasm] → AMP [cytosol] + H+ [cytosol] + Palmitoyl-CoA (n-C16:0CoA) [cytosol] + Diphosphate [cytosol]
   Genes: fadK or fadD

6. Fatty-acid-CoA thioesterase (hexadecanoate), EC 3.1.2.2, 3.1.2.22
   H2O + Palmitoyl-CoA (n-C16:0CoA) → CoA + H+ + Hexadecanoate (n-C16:0)  (cytosol)
   Genes: tesB

7. Acyl-[acyl-carrier-protein] synthetase  (n-C16:0), EC 6.2.1.20
   Acyl carrier protein + ATP + Hexadecanoate (n-C16:0) → AMP + Palmitoyl-ACP (n-C16:0ACP) + Diphosphate  (cytosol)
   Genes: aas and acpP

8. Fatty-acid-CoA ligase (hexadecenoate transport via vectoral Co-A coupling)
   ATP [cytosol] + CoA [cytosol] + H+ [periplasm] + Hexadecenoate (n-C16:1) [periplasm] → AMP [cytosol] + H+ [cytosol] + Hexadecenoyl-CoA (n-C16:1CoA) [cytosol] + Diphosphate [cytosol]
   Genes: fadD or fadK

9. Fatty-acid-CoA thioesterase (hexadecenoate)
   H2O + Hexadecenoyl-CoA (n-C16:1CoA) → CoA + H+ + Hexadecenoate (n-C16:1)  (cytosol)
   Genes: tesB

10. Acyl-[acyl-carrier-protein] synthetase  (n-C16:1)
   Acyl carrier protein + ATP + Hexadecenoate (n-C16:1) → AMP + Cis-hexadec-9-enoyl-[acyl-carrier protein] (n-C16:1) + Diphosphate  (cytosol)
   Genes: aas and acpP

11. Fatty-acid-CoA ligase (octadecenoate transport via vectoral Co-A coupling)
   ATP [cytosol] + CoA [cytosol] + H+ [periplasm] + Octadecenoate (n-C18:1) [periplasm] → AMP [cytosol] + H+ [cytosol] + Octadecenoyl-CoA (n-C18:1CoA) [cytosol] + Diphosphate [cytosol]
   Genes: fadD or fadK

12. Fatty-acid-CoA thioesterase (octadecenoate)
   H2O + Octadecenoyl-CoA (n-C18:1CoA) → CoA + H+ + Octadecenoate (n-C18:1)  (cytosol)
   Genes: tesB

13. Acyl-[acyl-carrier-protein] synthetase  (n-C18:1)
   Acyl carrier protein + ATP + Octadecenoate (n-C18:1) → AMP + Cis-octadec-11-enoyl-[acyl-carrier protein] (n-C18:1) + Diphosphate  (cytosol)
   Genes: aas and acpP

14. Phosphoglucosamine mutase, EC 5.4.2.10
   D-Glucosamine 6-phosphate → D-Glucosamine 1-phosphate  (cytosol)
   Genes: glmM

15. Glucosamine-1-phosphate N-acetyltransferase, EC 2.3.1.157, 2.3.1.4
   Acetyl-CoA + D-Glucosamine 1-phosphate → N-Acetyl-D-glucosamine 1-phosphate + CoA + H+  (cytosol)
   Genes: glmU

16. UDP-N-acetylglucosamine diphosphorylase, EC 2.7.7.23
   N-Acetyl-D-glucosamine 1-phosphate + H+ + UTP → Diphosphate + UDP-N-acetyl-D-glucosamine  (cytosol)
   Genes: glmU

17. UDP-N-acetylglucosamine 1-carboxyvinyltransferase, EC 2.5.1.7
   Phosphoenolpyruvate + UDP-N-acetyl-D-glucosamine → Phosphate + UDP-N-acetyl-3-O-(1-carboxyvinyl)-D-glucosamine  (cytosol)
   Genes: murA

18. UDP-N-acetylenolpyruvoylglucosamine reductase, EC 1.3.1.98
   H+ + NADPH + UDP-N-acetyl-3-O-(1-carboxyvinyl)-D-glucosamine → NADP+ + UDP-N-acetylmuramate  (cytosol)
   Genes: murB

19. Undecaprenyl-diphosphatase
   H2O + Undecaprenyl diphosphate → H+ + Phosphate + Undecaprenyl phosphate  (cytosol)
   Genes: pgpB or ybjG or bacA

Genes: aas, acpP, ddlA, ddlB, tesB, fadK, fadD, glmU, mraY, glmM, murA, murG, murB, pgpB, ybjG, bacA, murF